One subsystem of PlantCoreMetabolism v2.0.0 (cropsinsilico/tissue-specific-FBA-models), a genome-scale metabolic model of an organism or community that the file does not name: 3 reactions.

1. ALANINE-AMINOTRANSFERASE-RXN:Alanine aminotransferase, EC 2.6.1.2
   L-ALPHA-ALANINE + 2-KETOGLUTARATE <=> Pyruvate + L-Glutamate  (mitochondrion)

2. ALANINE-AMINOTRANSFERASE-RXN:Alanine aminotransferase, EC 2.6.1.2
   L-ALPHA-ALANINE + 2-KETOGLUTARATE <=> Pyruvate + L-Glutamate  (peroxisome)

3. ALANINE-AMINOTRANSFERASE-RXN:Alanine aminotransferase, EC 2.6.1.2
   L-ALPHA-ALANINE + 2-KETOGLUTARATE <=> Pyruvate + L-Glutamate  (cytoplasm)

Subsystem: alaninebiosynthesisII